One subsystem of AGORA2 Escherichia coli O26 H11 str CVM9942, a genome-scale metabolic model of Escherichia coli O26 H11 str CVM9942, version 2.01: 4 reactions and 3 genes.

1. Dimethylallyltranstransferase, EC 2.5.1.1
   Dimethylallyl diphosphate + Isopentenyl diphosphate -> Geranyl diphosphate + Diphosphate  (cytosol)
   Genes: BC14_RS09335 and unknown gene and BC14_RS24330 and unknown gene

2. Geranyltranstransferase, EC 2.5.1.10
   Geranyl diphosphate + Isopentenyl diphosphate -> Farnesyl diphosphate + Diphosphate  (cytosol)
   Genes: unknown genes and BC14_RS24330 and BC14_RS09335

3. Farnesyltranstransferase, EC 2.5.1.29
   Farnesyl diphosphate + Isopentenyl diphosphate -> 2-trans,6-trans,10-trans-geranylgeranyl diphosphate(3-) + Diphosphate  (cytosol)
   Genes: BC14_RS24330

4. Farnesyltranstransferase (Trans, Trans, Cis-Geranylgeranyl Diphosphate-Generating), EC 2.5.1.-
   Farnesyl diphosphate + Isopentenyl diphosphate -> Diphosphate + trans,trans,cis-Geranylgeranyl diphosphate  (cytosol)
   Genes: BC14_RS28220

Genes: BC14_RS09335, BC14_RS24330, BC14_RS28220

Subsystem: Cholesterol metabolism